Lactobacillus jensenii MD IIE-70(2) (Tjmoutinho/Lactobacillus): Fatty acid elongation
Organism: Lactobacillus jensenii
13 reactions and 2 genes.
The model file names no subsystems; reactions are grouped by the subsystem or pathway that their identifiers have in BiGG, VMH, KEGG or MetaCyc, so a group may be only a fragment of its pathway.

- NAD + (S)-3-Hydroxyhexadecanoyl-CoA <-> NADH + H+ + 3-Oxopalmitoyl-CoA in the cytosol. (S)-3-Hydroxyhexadecanoyl-CoA:NAD+ oxidoreductase (EC 1.1.1.211, 1.1.1.35), encoded by 1381119_._3_._peg_._499 or 1381119_._3_._peg_._499.
- Acetyl-CoA + Myristoyl-CoA <-> CoA + 3-Oxopalmitoyl-CoA in the cytosol. myristoyl-CoA:acetylCoA C-myristoyltransferase (EC 2.3.1.155, 2.3.1.16), encoded by 1381119_._3_._peg_._407.
- Acetyl-CoA + Hexanoyl-CoA <-> CoA + 3-Oxooctanoyl-CoA in the cytosol. Hexanoyl-CoA:acetyl-CoA C-acyltransferase (EC 2.3.1.16), encoded by 1381119_._3_._peg_._407.
- NAD + (S)-Hydroxyoctanoyl-CoA <-> NADH + H+ + 3-Oxooctanoyl-CoA in the cytosol. (S)-Hydroxyoctanoyl-CoA:NAD+ oxidoreductase (EC 1.1.1.211, 1.1.1.35), encoded by 1381119_._3_._peg_._499 or 1381119_._3_._peg_._499.
- NAD + (S)-3-Hydroxytetradecanoyl-CoA <-> NADH + H+ + 3-Oxotetradecanoyl-CoA in the cytosol. (S)-3-Hydroxytetradecanoyl-CoA:NAD+ oxidoreductase (EC 1.1.1.211, 1.1.1.35), encoded by 1381119_._3_._peg_._499 or 1381119_._3_._peg_._499.
- Acetyl-CoA + Lauroyl-CoA <-> CoA + 3-Oxotetradecanoyl-CoA in the cytosol. Lauroyl-CoA:acetyl-CoA C-acyltransferase (EC 2.3.1.16), encoded by 1381119_._3_._peg_._407.
- NAD + (S)-Hydroxydecanoyl-CoA <-> NADH + H+ + 3-Oxodecanoyl-CoA in the cytosol. (S)-Hydroxydecanoyl-CoA:NAD+ oxidoreductase (EC 1.1.1.211, 1.1.1.35), encoded by 1381119_._3_._peg_._499 or 1381119_._3_._peg_._499.
- Acetyl-CoA + Octanoyl-CoA <-> CoA + 3-Oxodecanoyl-CoA in the cytosol. Octanoyl-CoA:acetyl-CoA C-acyltransferase (EC 2.3.1.16), encoded by 1381119_._3_._peg_._407.
- Acetyl-CoA + Decanoyl-CoA <-> CoA + 3-Oxododecanoyl-CoA in the cytosol. Decanoyl-CoA:acetyl-CoA C-acyltransferase (EC 2.3.1.16), encoded by 1381119_._3_._peg_._407.
- NAD + (S)-3-Hydroxydodecanoyl-CoA <-> NADH + H+ + 3-Oxododecanoyl-CoA in the cytosol. (S)-3-Hydroxydodecanoyl-CoA:NAD+ oxidoreductase (EC 1.1.1.211, 1.1.1.35), encoded by 1381119_._3_._peg_._499 or 1381119_._3_._peg_._499.
- NAD + (S)-3-Hydroxyacyl-CoA <-> NADH + H+ + 3-Oxoacyl-CoA in the cytosol. (3S)-3-Hydroxyacyl-CoA:NAD+ oxidoreductase (EC 1.1.1.-, 1.1.1.211, 1.1.1.35), encoded by 1381119_._3_._peg_._499.
- NAD + (S)-Hydroxyhexanoyl-CoA <-> NADH + H+ + 3-Oxohexanoyl-CoA in the cytosol. (S)-Hydroxyhexanoyl-CoA:NAD+ oxidoreductase (EC 1.1.1.211, 1.1.1.35), encoded by 1381119_._3_._peg_._499 or 1381119_._3_._peg_._499.
- Acetyl-CoA + Butyryl-CoA <-> CoA + 3-Oxohexanoyl-CoA in the cytosol. butanoyl-CoA:acetyl-CoA C-butanoyltransferase (EC 2.3.1.16, 2.3.1.9), encoded by 1381119_._3_._peg_._407 or 1381119_._3_._peg_._407.

Genes: 1381119_._3_._peg_._499, 1381119_._3_._peg_._407